Alanine and Aspartate Metabolism in Bacteroides vulgatus ATCC 8482
Subsystem of EMBL GEMs Bacteroides vulgatus ATCC 8482, a genome-scale metabolic model of Bacteroides vulgatus ATCC 8482. It holds 9 reactions and 14 genes.
The model file names no subsystems; reactions are grouped by the subsystem or pathway that their identifiers have in BiGG, VMH, KEGG or MetaCyc, so a group may be only a fragment of its pathway.

1. Alanine racemase, EC 5.1.1.1
   L-Alanine ⇌ D-Alanine  (cytosol)
   Genes: BVU_RS08970 [WP_011965313_1]

2. L-alanine transaminase, EC 2.6.1.2
   2-Oxoglutarate + L-Alanine ⇌ L-Glutamate + Pyruvate  (cytosol)
   Genes: BVU_RS19385 [WP_005851630_1]

3. Aspartate transaminase, EC 2.6.1.1
   2-Oxoglutarate + L-Aspartate ⇌ L-Glutamate + Oxaloacetate  (cytosol)
   Genes: BVU_RS10440 [WP_005842563_1] or BVU_RS11450 [WP_005846116_1] or BVU_RS19385 [WP_005851630_1] or BVU_RS00730 [WP_005853495_1] or BVU_RS15155 [WP_012055510_1] or BVU_RS20070 [WP_012055981_1]

4. L-asparaginase, EC 3.5.1.38
   L-Asparagine + H2O → L-Aspartate + Ammonium  (periplasm)
   Genes: BVU_RS20525 [WP_005839772_1] or ansB [WP_005843386_1]

5. L-asparaginase, EC 3.5.1.38
   L-Asparagine + H2O → L-Aspartate + Ammonium  (cytosol)
   Genes: BVU_RS20525 [WP_005839772_1] or ansB [WP_005843386_1] or BVU_RS00965 [WP_008670369_1]

6. Asparagine synthase (glutamine-hydrolysing), EC 6.3.5.4
   L-Aspartate + ATP + L-Glutamine + H2O → AMP + L-Asparagine + L-Glutamate + H+ + Diphosphate  (cytosol)
   Genes: asnB [WP_012055983_1]

7. Asparagine synthetase, EC 6.3.1.1
   L-Aspartate + ATP + Ammonium → AMP + L-Asparagine + H+ + Diphosphate  (cytosol)
   Genes: asnA [WP_012056037_1]

8. L-aspartate oxidase, EC 1.4.3.2
   L-Aspartate + H2O + O2 → Hydrogen peroxide + Ammonium + Oxaloacetate  (cytosol)
   Genes: nadB [WP_005844122_1]

9. L-aspartase, EC 4.3.1.1
   L-Aspartate → Fumarate + Ammonium  (cytosol)
   Genes: BVU_RS19455 [WP_005841516_1]

Genes: BVU_RS08970, BVU_RS19385, BVU_RS20525, ansB, BVU_RS00965, asnB, asnA, nadB, BVU_RS19455, BVU_RS10440, BVU_RS11450, BVU_RS00730, BVU_RS15155, BVU_RS20070